# ABC transporters - Spiroplasma mirum GNAT3597
KEGG pathway satr02010
Organism: Spiroplasma mirum GNAT3597 (Prokaryotes > Bacteria > Mycoplasmatota > Spiroplasma)
The steps and any description are KEGG's general ones. This genome's genes are matched to them by orthology.
Class: Environmental Information Processing > Membrane transport

## Interactions and regulation (reference wiring, genes placed by orthology)
Orthophosphate is linked to the complex of pstB + pstA + pstS (relation type not given).
Spermidine/Putrescine is linked to the complex of potA + potB + potC (relation type not given).
Adenosine/Inosine/Uridine is linked to the complex of rbsB + SATRI_v1c00610 [nupC] + SATRI_v1c00590 [nupA] + SATRI_v1c00600 [nupB] (relation type not given).
Biotin is linked to the complex of cbiQ + cbiO (relation type not given).

## Genes
potC (SATRI_v1c01360): spermidine/putrescine ABC transporter permease [K11069, K11070]
potB (SATRI_v1c01350): spermidine/putrescine ABC transporter permease [K11071]
potA (SATRI_v1c01340): spermidine/putrescine ABC transporter ATP-binding protein [K11072; EC 7.6.2.11]
rbsB (SATRI_v1c00580): ribose/galactose ABC transporter substrate-binding protein [K07335]
SATRI_v1c00600: ribose/galactose ABC transporter permease [K23535]
SATRI_v1c00610: ribose/galactose ABC transporter permease [K23536]
SATRI_v1c00590: ribose/galactose ABC transporter ATP-binding protein [K23537]
pstS (SATRI_v1c10500): phosphate ABC transporter substrate-binding protein [K02040]
pstA (SATRI_v1c10490): phosphate ABC transporter permease [K02037, K02038]
pstB (SATRI_v1c10480): phosphate ABC transporter ATP-binding protein [K02036; EC 7.3.2.1]
cbiQ (SATRI_v1c03050): cobalt ABC transporter permease [K16785]
cbiO (SATRI_v1c03030): cobalt ABC transporter ATP-binding subunit [K16786; EC 7.-.-.-]
cbiO (SATRI_v1c03040): cobalt ABC transporter ATP-binding subunit [K16787; EC 7.-.-.-]
